Sphingolipid metabolism in Klebsiella pneumoniae subsp pneumoniae 1084
Subsystem of AGORA2 Klebsiella pneumoniae subsp pneumoniae 1084, a genome-scale metabolic model of Klebsiella pneumoniae subsp pneumoniae 1084, version 2.01. It holds 10 reactions and 14 genes.
Reactions are grouped by the subsystem they have in other AGORA2 strains.

1. N-Acetyl-D-galactosaminyl-(N-acetylneuraminyl)-D-galactosyl-D-glucosylceramide Hydrolase (AGAGGCERH)
   N-Acetyl-D-galactosaminyl-1,4-beta-N-acetylneuraminyl-2,3-alpha-D- galactosyl-1,4-beta-D-glucosylceramide + H2O ⇌ N-acetylneuraminate + GA2  (cytoplasm)
   Genes: A79E_RS05865 or A79E_RS11735 or WP_004174521.1 or WP_015875047.1 or WP_014907084.1 or A79E_RS04425 or A79E_RS05280

2. (N-Acetylneuraminyl)-D-galactosyl-D-glucosylceramide hydrolase (DGALGCH)
   beta-D-Galactosyl-1,4-beta-D-glucosylceramide + N-acetylneuraminate ⇌ alpha-N-acetylneuraminosyl-(2->3)-beta-D-galactosyl-(1->4)-beta-D-glucosylceramide(1-) + H2O  (cytoplasm)
   Genes: A79E_RS04425 or A79E_RS05280 or A79E_RS11735 or A79E_RS05865 or WP_015875047.1 or WP_004174521.1 or WP_014907084.1

3. beta-D-Galactosyl-1,4-beta-D-glucosylceramide galactohydrolase (BGBGCGH)
   beta-D-Galactosyl-1,4-beta-D-glucosylceramide + H2O ⇌ D-Galactose + D-glucosyl-N-acylsphingosine  (cytoplasm)
   Genes: A79E_RS19790 or A79E_RS13495 or WP_004177241.1

4. beta-D-Galactosyl-1,4-beta-D-glucosylceramide galactohydrolase (BGSLGCGH)
   beta-D-Galactosyl-1,4-beta-D-glucosylceramide + H2O ⇌ beta D-Galactose + D-glucosyl-N-acylsphingosine  (cytoplasm)
   Genes: WP_004177241.1 or A79E_RS13495 or A79E_RS19790

5. Sialidase, Cytosol (Neu2) (NEU21)
   N-acetylneuraminosyl-D-galactosyl-N-acetyl-D-galactosaminyl-(N-acetylneuraminosyl)-D-galactosyl-D-glucosylceramide dianion + H2O → N-acetylneuraminate + ganglioside GM1  (cytoplasm)
   Genes: A79E_RS04425 or A79E_RS05280 or WP_015875047.1 or WP_014907084.1 or WP_004174521.1 or A79E_RS11735 or A79E_RS05865

6. Serine C-Palmitoyltransferase (SERPT), EC 2.3.1.50
   H+ + Palmitoyl-CoA (n-C16:0CoA) + L-serine → (2S)-1-hydroxy-3-oxooctadecan-2-aminium + CO2 + CoA  (cytoplasm)
   Genes: WP_004183609.1

7. S-Adenosyl-L-Methionine:Methylethanolamine Phosphate N-Methyltransferase (r0788), EC 2.1.1.103
   N-methylethanolaminium phosphate(1-) + S-Adenosyl-L-methionine ⇌ Phosphodimethylethanolamine + S-Adenosyl-L-homocysteine + 2 H+  (cytoplasm)
   Genes: WP_004150429.1

8. S-Adenosyl-L-Methionine:Phosphodimethylethanolamine N-Methyltransferase (r0789), EC 2.1.1.103
   Phosphodimethylethanolamine + S-Adenosyl-L-methionine ⇌ S-Adenosyl-L-homocysteine + choline phosphate(1-)  (cytoplasm)
   Genes: WP_004150429.1

9. Sphingomyelin Phosphodiesterase (HMR_0795), EC 3.1.4.12
   H2O + sphingomyelin betaine → choline phosphate(1-) + N-acylsphingosine + H+  (cytoplasm)
   Genes: A79E_RS23585

10. Sphingomyelin Synthase (Homo Sapiens) (SMS)
   N-acylsphingosine + Phosphatidylcholine → diglyceride + sphingomyelin betaine  (cytoplasm)
   Genes: WP_014906821.1

Genes: A79E_RS05865, A79E_RS11735, WP_004174521.1, WP_015875047.1, WP_014907084.1, A79E_RS04425, A79E_RS05280, A79E_RS19790, A79E_RS13495, WP_004177241.1, A79E_RS23585, WP_004183609.1, WP_014906821.1, WP_004150429.1